Beta-alanine metabolism in Staphylococcus aureus subsp aureus EMRSA16
Subsystem of AGORA2 Staphylococcus aureus subsp aureus EMRSA16, a genome-scale metabolic model of Staphylococcus aureus subsp aureus EMRSA16, version 2.01. It holds 4 reactions and 3 genes.

1. Aminobutyraldehyde Dehydrogenase (ABUTD), EC 1.2.1.-, 1.2.1.19, 1.2.1.3
   4-Aminobutanal + H2O + NAD+ => 4-Aminobutanoate + 2 H+ + NADH  (cytosol)
   Genes: SIAG_RS14535 or SIAG_RS15510
   Rhea 19108; KEGG R02549; MetaNetX MNXR95191

2. 4-Aminobutyraldehyde:nad[c]+ oxidoreductase (ABUTR), EC 1.2.1.3
   4-Aminobutanal + H2O + NADP+ <=> 4-Aminobutanoate + 2 H+ + NADPH  (cytosol)
   Genes: SIAG_RS15510 or SIAG_RS14535
   MetaNetX MNXR14923

3. Aspartate 1-Decarboxylase (ASP1DC), EC 4.1.1.11, 4.1.1.15
   L-aspartate + H+ => beta-alanine + CO2  (cytosol)
   Genes: 585154.3.2662.peg
   Rhea 19500; KEGG R00489; MetaNetX MNXR96077

4. Beta-Aminopropion Aldehyde:NAD+ Oxidoreductase (BAMPPALDOX)
   beta-Aminopropion aldehyde + H2O + NAD+ => beta-alanine + 2 H+ + NADH  (cytosol)
   Genes: SIAG_RS15510 or SIAG_RS14535
   MetaNetX MNXR95891

Genes: SIAG_RS14535, SIAG_RS15510, 585154.3.2662.peg